EMBL GEMs Clostridium methylpentosum DSM 5476: Tyrosine, Tryptophan, and Phenylalanine Metabolism
Organism: Clostridium methylpentosum DSM 5476
23 reactions and 31 genes.
The model file names no subsystems; reactions are grouped by the subsystem or pathway that their identifiers have in BiGG, VMH, KEGG or MetaCyc, so a group may be only a fragment of its pathway.

1. 3-deoxy-D-arabino-heptulosonate 7-phosphate synthetase (DDPA), EC 2.5.1.54
   D-Erythrose 4-phosphate + H2O + Phosphoenolpyruvate → 2-Dehydro-3-deoxy-D-arabino-heptonate 7-phosphate + Phosphate  (cytosol)
   Genes: WP_006354766.1 or WP_040438650.1

2. 3-dehydroquinate synthase (DHQS), EC 4.2.3.4
   2-Dehydro-3-deoxy-D-arabino-heptonate 7-phosphate → 3-Dehydroquinate + Phosphate  (cytosol)
   Genes: WP_006355565.1

3. 3-dehydroquinate dehydratase, irreversible (DHQTi), EC 4.2.1.10
   3-Dehydroquinate → 3-Dehydroshikimate + H2O  (cytosol)
   Genes: WP_006353133.1 or WP_006355954.1

4. Shikimate dehydrogenase (SHK3Dr), EC 1.1.1.282
   3-Dehydroshikimate + H+ + NADPH ⇌ NADP+ + Shikimate  (cytosol)
   Genes: WP_006353552.1

5. Shikimate kinase (SHKK), EC 2.7.1.71
   ATP + Shikimate → ADP + H+ + Shikimate 5-phosphate  (cytosol)
   Genes: WP_006353551.1

6. 3-phosphoshikimate 1-carboxyvinyltransferase (PSCVT), EC 2.5.1.19
   Phosphoenolpyruvate + Shikimate 5-phosphate ⇌ 5-O-(1-Carboxyvinyl)-3-phosphoshikimate + Phosphate  (cytosol)
   Genes: WP_006355566.1

7. Chorismate synthase (CHORS), EC 4.2.3.5
   5-O-(1-Carboxyvinyl)-3-phosphoshikimate → Chorismate + Phosphate  (cytosol)
   Genes: WP_040438464.1

8. Anthranilate synthase (ANS), EC 4.1.3.27
   Chorismate + L-Glutamine → Anthranilate + L-Glutamate + H+ + Pyruvate  (cytosol)
   Genes: WP_006353532.1 or (WP_006353532.1 and WP_040437331.1)

9. Anthranilate phosphoribosyltransferase (ANPRT), EC 2.4.2.18
   Anthranilate + 5-Phospho-alpha-D-ribose 1-diphosphate → Diphosphate + N-(5-Phospho-D-ribosyl)anthranilate  (cytosol)
   Genes: WP_006353532.1 or WP_006353533.1

10. Phosphoribosylanthranilate isomerase (irreversible) (PRAIi), EC 5.3.1.24
   N-(5-Phospho-D-ribosyl)anthranilate → 1-(2-Carboxyphenylamino)-1-deoxy-D-ribulose 5-phosphate  (cytosol)
   Genes: WP_040437491.1

11. Indole-3-glycerol-phosphate synthase (IGPS), EC 4.1.1.48
   1-(2-Carboxyphenylamino)-1-deoxy-D-ribulose 5-phosphate + H+ → C'-(3-Indolyl)-glycerol 3-phosphate + CO2 + H2O  (cytosol)
   Genes: WP_006353534.1

12. Tryptophan synthase (indoleglycerol phosphate) (TRPS1), EC 4.2.1.20
   C'-(3-Indolyl)-glycerol 3-phosphate + L-Serine → Glyceraldehyde 3-phosphate + H2O + L-Tryptophan  (cytosol)
   Genes: WP_006353536.1 and WP_006353537.1

13. Tryptophan synthase (indoleglycerol phosphate) (TRPS3), EC 4.2.1.20
   C'-(3-Indolyl)-glycerol 3-phosphate → Glyceraldehyde 3-phosphate + Indole  (cytosol)
   Genes: WP_006353537.1

14. Tryptophan synthase (indole) (TRPS2), EC 4.2.1.20
   Indole + L-Serine → H2O + L-Tryptophan  (cytosol)
   Genes: WP_006353536.1 or WP_040439195.1

15. Phenylalanine transaminase (PHETA1), EC 2.6.1.9
   2-Oxoglutarate + L-Phenylalanine ⇌ L-Glutamate + Phenylpyruvate  (cytosol)
   Genes: WP_006353072.1 or WP_006353319.1 or WP_006353638.1 or WP_006354326.1 or WP_006355986.1

16. Tyrosine transaminase (TYRTA), EC 2.6.1.1, 2.6.1.5, 2.6.1.57
   2-Oxoglutarate + L-Tyrosine ⇌ 3-(4-Hydroxyphenyl)pyruvate + L-Glutamate  (cytosol)
   Genes: WP_006353072.1 or WP_006353319.1 or WP_006353638.1 or WP_006354326.1 or WP_006355986.1

17. Indolepyruvate ferredoxin oxidoreductase (hydroxyphenylpyvurate) (IOR3b)
   3-(4-Hydroxyphenyl)pyruvate + CoA + Ferredoxin (oxidized form 4:2) ⇌ CO2 + H+ + 4 Hydroxyphenylacetyl CoA C29H42N7O18P3S + Ferredoxin (reduced form 4:2)  (cytosol)
   Genes: (WP_006352883.1 and WP_006352884.1) or (WP_006353898.1 and WP_006353899.1 and WP_006353900.1 and WP_006353901.1)

18. Indolepyruvate ferredoxin oxidoreductase (phenylpyvurate) (IOR2b)
   CoA + Phenylpyruvate + Ferredoxin (oxidized form 4:2) ⇌ CO2 + H+ + Phenylacetyl-CoA + Ferredoxin (reduced form 4:2)  (cytosol)
   Genes: (WP_006352883.1 and WP_006352884.1) or (WP_006353898.1 and WP_006353899.1 and WP_006353900.1 and WP_006353901.1)

19. Indolepyruvate ferredoxin oxidoreductase (IORb)
   CoA + Indolepyruvate + Ferredoxin (oxidized form 4:2) ⇌ CO2 + H+ + Ferredoxin (reduced form 4:2) + S-2-(indol-3-yl)acetyl-CoA  (cytosol)
   Genes: (WP_006352883.1 and WP_006352884.1) or (WP_006353898.1 and WP_006353899.1 and WP_006353900.1 and WP_006353901.1)

20. Chorismate mutase (CHORM), EC 5.4.99.5
   Chorismate → Prephenate  (cytosol)
   Genes: WP_006354766.1 or WP_006355168.1 or WP_006356047.1

21. Prephenate dehydrogenase (PPND), EC 1.3.1.12
   NAD+ + Prephenate → 3-(4-Hydroxyphenyl)pyruvate + CO2 + NADH  (cytosol)
   Genes: WP_040438072.1

22. Prephenate dehydratase (PPNDH), EC 4.2.1.91
   H+ + Prephenate → CO2 + H2O + Phenylpyruvate  (cytosol)
   Genes: WP_006356047.1

23. Indole 3 pyruvate decarboxylase (INDPYRD), EC 4.1.1.74
   H+ + Indolepyruvate ⇌ CO2 + Indole 3 acetaldehyde  (cytosol)

Genes: WP_006353532.1, WP_006353533.1, WP_040437331.1, WP_006354766.1, WP_006355168.1, WP_006356047.1, WP_040438464.1, WP_040438650.1, WP_006355565.1, WP_006353133.1, WP_006355954.1, WP_006353534.1, WP_006352883.1, WP_006352884.1, WP_006353898.1, WP_006353899.1, WP_006353900.1, WP_006353901.1, WP_006353072.1, WP_006353319.1, WP_006353638.1, WP_006354326.1, WP_006355986.1, WP_040438072.1, WP_040437491.1, WP_006355566.1, WP_006353552.1, WP_006353551.1, WP_006353536.1, WP_006353537.1, WP_040439195.1